AGORA 1.03 Mycobacterium avium subsp. avium ATCC 25291: beta-Alanine metabolism
Organism: Mycobacterium avium subsp. avium ATCC 25291
6 reactions and 15 genes.

reaction | equation | compartment | EC | gene rule | PMID
3-Hydroxyisobutyryl-Coenzyme A Hydrolase | 3-hydroxypropanoyl-CoA(4-) + H2O → 3-hydroxypropionate + CoA + H+ | cytosol | 3.1.2.4 | g.2261.peg.281 | -
Aminobutyraldehyde Dehydrogenase | 4-Aminobutanal + H2O + NAD+ → 4-Aminobutanoate + 2 H+ + NADH | cytosol | 1.2.1.-, 1.2.1.19, 1.2.1.3 | (g.2261.peg.3953 or g.2261.peg.861 or g.2261.peg.3893 or g.2261.peg.4340 or g.2261.peg.566 or g.2261.peg.2240 or g.2261.peg.1216 or g.2261.peg.678 or g.2261.peg.4546 or g.2261.peg.2208 or g.2261.peg.3516) or g.2261.peg.2035 | -
4-Aminobutyraldehyde:nad[c]+ oxidoreductase | 4-Aminobutanal + H2O + NADP+ ⇌ 4-Aminobutanoate + 2 H+ + NADPH | cytosol | - | g.2261.peg.4546 or g.2261.peg.3516 or g.2261.peg.2208 or g.2261.peg.678 or g.2261.peg.2240 or g.2261.peg.1216 or g.2261.peg.566 or g.2261.peg.3893 or g.2261.peg.4340 or g.2261.peg.861 or g.2261.peg.3953 | -
Aspartate 1-Decarboxylase | L-aspartate(1-) + H+ → beta-alanine + CO2 | cytosol | 4.1.1.11, 4.1.1.15 | 553481.3.peg.452 | -
B-alanine-pyruvate aminotransferase | beta-alanine + pyruvate ⇌ L-alanine + 3-oxopropanoate | cytosol | 2.6.1.18 | g.2261.peg.2851 | -
Beta-Aminopropion Aldehyde:NAD+ Oxidoreductase | beta-Aminopropion aldehyde + H2O + NAD+ → beta-alanine + 2 H+ + NADH | cytosol | - | g.2261.peg.2240 or g.2261.peg.1216 or g.2261.peg.566 or g.2261.peg.2208 or g.2261.peg.3516 or g.2261.peg.4546 or g.2261.peg.678 or g.2261.peg.861 or g.2261.peg.3953 or g.2261.peg.3893 or g.2261.peg.4340 | -